Pathway: Lysine degradation - Escherichia coli O104:H4 2009EL-2050 (EAEC)
KEGG pathway esm00310
Organism: Escherichia coli O104:H4 2009EL-2050 (EAEC) (Prokaryotes > Bacteria > Enterobacteria > Escherichia)
The steps and any description are KEGG's general ones. This genome's genes are matched to them by orthology.
Class: Metabolism > Amino acid metabolism

## Lysine degradation, bacteria, L-lysine => succinate (module M00956, complete in this genome)
Step 1: L-Lysine => Cadaverine. L-Lysine <=> Cadaverine + CO2 (R00462, EC 4.1.1.18). Catalysed by lysine decarboxylase: O3M_20540, O3M_23135.
Step 2: Cadaverine => 5-Aminopentanal. Cadaverine + 2-Oxoglutarate <=> 5-Aminopentanal + L-Glutamate (R12214, EC 2.6.1.82). Catalysed by putrescine aminotransferase: O3M_03630.
Step 3: 5-Aminopentanal => 5-Aminopentanoate. 5-Aminopentanal + NAD+ + H2O <=> 5-Aminopentanoate + NADH + H+ (R12215, EC 1.2.1.19). Catalysed by aminobutyraldehyde dehydrogenase: O3M_13240.
Step 4: 5-Aminopentanoate <=> 5-Oxopentanoate. 5-Aminopentanoate + 2-Oxoglutarate <=> 5-Oxopentanoate + L-Glutamate (R02274, EC 2.6.1.48). Catalysed by 4-aminobutyrate aminotransferase / (S)-3-amino-2-methylpropionate transaminase / 5-aminovalerate transaminase: O3M_06285.
Step 5: 5-Oxopentanoate <=> Glutarate. 5-Oxopentanoate + NAD+ + H2O <=> Glutarate + NADH + H+ (R02401, EC 1.2.1.20). Catalysed by succinate-semialdehyde dehydrogenase / glutarate-semialdehyde dehydrogenase: gabD (O3M_06290).
Step 6: Glutarate + 2-Oxoglutarate => (S)-2-Hydroxyglutarate + Succinate. Glutarate + 2-Oxoglutarate + Oxygen <=> (S)-2-Hydroxyglutarate + Succinate + CO2 (R12216, EC 1.14.11.64). Catalysed by glutarate dioxygenase: O3M_06300.
Step 7: (S)-2-Hydroxyglutarate => 2-Oxoglutarate. (S)-2-Hydroxyglutarate + Quinone <=> 2-Oxoglutarate + Hydroquinone (R12217, EC 1.1.5.13). Catalysed by (S)-2-hydroxyglutarate dehydrogenase: O3M_06295.

## Lysine degradation, bacteria, L-lysine => glutarate => succinate/acetyl-CoA (module M00957, partly present)
Step 1: L-Lysine => 5-Aminopentanamide. Reaction R00449. No gene is listed for this step.
Step 2: 5-Aminopentanamide => 5-Aminopentanoate. Reaction R02273. No gene is listed for this step.
Step 3: 5-Aminopentanoate <=> 5-Oxopentanoate. Reaction R02274 (O3M_06285), as in step 4 of module M00956.
Step 4: 5-Oxopentanoate <=> Glutarate. Reaction R02401 (gabD), as in step 5 of module M00956.
Step 5: Glutarate + 2-Oxoglutarate => (S)-2-Hydroxyglutarate + Succinate. Reaction R12216 (O3M_06300), as in step 6 of module M00956.
Step 6: (S)-2-Hydroxyglutarate => 2-Oxoglutarate. Reaction R12217 (O3M_06295), as in step 7 of module M00956.
Step 7: From the product of step 4: Glutarate => Glutaryl-CoA. Reaction R13035. No gene is listed for this step.
Step 8: Glutaryl-CoA => Crotonoyl-CoA. Reaction R02488. No gene is listed for this step.
Step 9: Crotonoyl-CoA => (S)-3-Hydroxybutanoyl-CoA. (S)-3-Hydroxybutanoyl-CoA <=> Crotonoyl-CoA + H2O (R03026, EC 4.2.1.17). Catalysed by enoyl-CoA hydratase: O3M_13480; 3-hydroxyacyl-CoA dehydrogenase / enoyl-CoA hydratase / 3-hydroxybutyryl-CoA epimerase: fadJ (O3M_07740); 3-hydroxyacyl-CoA dehydrogenase / enoyl-CoA hydratase / 3-hydroxybutyryl-CoA epimerase / enoyl-CoA isomerase: fadB (O3M_24555).
Step 10: (S)-3-Hydroxybutanoyl-CoA <=> Acetoacetyl-CoA. (S)-3-Hydroxybutanoyl-CoA + NAD+ <=> Acetoacetyl-CoA + NADH + H+ (R01975, EC 1.1.1.35). Catalysed by 3-hydroxyacyl-CoA dehydrogenase / enoyl-CoA hydratase / 3-hydroxybutyryl-CoA epimerase: fadJ; 3-hydroxyacyl-CoA dehydrogenase / enoyl-CoA hydratase / 3-hydroxybutyryl-CoA epimerase / enoyl-CoA isomerase: fadB.
Step 11: Acetoacetyl-CoA => Acetyl-CoA. 2 Acetyl-CoA <=> CoA + Acetoacetyl-CoA (R00238, EC 2.3.1.9). Catalysed by acetyl-CoA C-acetyltransferase: O3M_05335.

## Further reactions
  L-Lysine <=> D-Lysine (R00460, EC 5.1.1.10). Catalysed by amino-acid racemase: O3M_05355.
  2-Oxoadipate => (R)-2-Hydroxyglutarate. 2-Oxoadipate + Oxygen <=> (R)-2-Hydroxyglutarate + CO2 (R13011, EC 1.13.11.93). Catalysed by 2-oxoadipate dioxygenase/decarboxylase: O3M_13350.
  (R)-2-Hydroxyglutarate <=> 2-Oxoglutarate (R13036, EC 1.1.-.-). Catalysed by (R)-2-hydroxyglutarate dehydrogenase: O3M_11765.
  [Dihydrolipoyllysine-residue succinyltransferase] S-glutaryldihydrolipoyllysine => Glutaryl-CoA. Glutaryl-CoA + Enzyme N6-(dihydrolipoyl)lysine <=> CoA + [Dihydrolipoyllysine-residue succinyltransferase] S-glutaryldihydrolipoyllysine (R02571, EC 2.3.1.61). Catalysed by 2-oxoglutarate dehydrogenase E2 component (dihydrolipoamide succinyltransferase): O3M_17990.
  Enzyme N6-(dihydrolipoyl)lysine => Enzyme N6-(lipoyl)lysine. Enzyme N6-(dihydrolipoyl)lysine + NAD+ <=> Enzyme N6-(lipoyl)lysine + NADH + H+ (R07618, EC 1.8.1.4). Catalysed by dihydrolipoyl dehydrogenase: O3M_20885.

## Modules complete in this genome
  Lysine degradation, bacteria, L-lysine => succinate (M00956)
